Glycerophospholipid metabolism in Staphylococcus aureus M1 (part 1 of 2)
Subsystem of AGORA2 Staphylococcus aureus M1, a genome-scale metabolic model of Staphylococcus aureus M1, version 2.01. It holds 161 reactions and 23 genes.

1. 14-methyl-hexa-decanoyl-ACP[acyl-carrier-protein] transferase, EC 2.3.1.180
   14-methyl-hexa-decanoyl-ACP + CoA ⇌ acyl carrier protein + fa12coa,Anteiso-C17:0 CoA Anteisoheptadecanoyl-CoA  (cytosol)
   Genes: BN843_RS05980

2. 2-methylbutanoyl-CoA[acyl-carrier-protein] transferase, EC 2.3.1.180
   2-methylbutanoyl-CoA(4-) + acyl carrier protein ⇌ 2-methylbutanoyl-ACP,2-methylbutyryl-ACP + CoA  (cytosol)
   Genes: BN843_RS05980

3. 12-methyl-tetra-decanoyl-ACP[acyl-carrier-protein] transferase, EC 2.3.1.180
   12-methyl-tetra-decanoyl-ACP + CoA ⇌ acyl carrier protein + fa4coa,Anteiso-C15:0 CoA Anteisopentadecanoyl-CoA  (cytosol)
   Genes: BN843_RS05980

4. 2-methylpropionyl-CoA[acyl-carrier-protein] transferase, EC 2.3.1.180
   acyl carrier protein + isobutyryl-CoA(4-) ⇌ 2-methylpropionyl-ACP,isobutyryl-ACP + CoA  (cytosol)
   Genes: BN843_RS05980

5. 14-methyl-pentadecanoyl-ACP[acyl-carrier-protein] transferase, EC 2.3.1.180
   14-methyl-pentadecanoyl-ACP + CoA ⇌ acyl carrier protein + fa6coa,Iso-C16:0 CoA Isohexadecanoyl-CoA  (cytosol)
   Genes: BN843_RS05980

6. 15-methyl-hexa-decanoyl-ACP[acyl-carrier-protein] transferase, EC 2.3.1.180
   15-methyl-hexa-decanoyl-ACP + CoA ⇌ acyl carrier protein + fa11coa, Iso-C17:0 CoA Isoheptadecanoyl-CoA  (cytosol)
   Genes: BN843_RS05980

7. 13-methyl-tetra-decanoyl-ACP[acyl-carrier-protein] transferase, EC 2.3.1.180
   13-methyl-tetra-decanoyl-ACP + CoA ⇌ acyl carrier protein + fa3coa,Iso-C15:0 CoA Isopentadecanoyl-CoA  (cytosol)
   Genes: BN843_RS05980

8. 12-methyl-tridecanoyl-ACP[acyl-carrier-protein] transferase, EC 2.3.1.180
   12-methyl-tridecanoyl-ACP + CoA ⇌ acyl carrier protein + fa1coa,Iso-C14:0 CoA Isotetradecanoyl-CoA  (cytosol)
   Genes: BN843_RS05980

9. 3-methylbutanoyl-CoA[acyl-carrier-protein] transferase, EC 2.3.1.180
   acyl carrier protein + Isovaleryl-CoA ⇌ 3-methylbutanoyl-ACP,isovaleryl-ACP + CoA  (cytosol)
   Genes: BN843_RS05980

10. hexadecanoyl-ACP[acyl-carrier-protein] transferase, EC 2.3.1.180
   CoA + Palmitoyl-ACP (n-C16:0ACP) ⇌ acyl carrier protein + Palmitoyl-CoA (n-C16:0CoA)  (cytosol)
   Genes: BN843_RS05980

11. stearyl-ACP[acyl-carrier-protein] transferase, EC 2.3.1.180
   CoA + Octadecanoyl-ACP (n-C18:0ACP) ⇌ acyl carrier protein + Stearoyl-CoA (n-C18:0CoA)  (cytosol)
   Genes: BN843_RS05980

12. tetradecanoyl-ACP[acyl-carrier-protein] transferase, EC 2.3.1.180
   CoA + Myristoyl-ACP (n-C14:0ACP) ⇌ acyl carrier protein + Tetradecanoyl-CoA (n-C14:0CoA)  (cytosol)
   Genes: BN843_RS05980

13. myristoyl-1-acylglycerol-3-phosphate O-acyltransferase, EC 2.3.1.51
   1-tetradecanoyl-sn-glycerol 3-phosphate + Tetradecanoyl-CoA (n-C14:0CoA) → CoA + 1,2-ditetradecanoyl-sn-glycerol 3-phosphate  (cytosol)
   Genes: BN843_RS09120

14. CDP-diacylglycerol synthetase (n-C14:0), EC 2.7.7.41
   CTP + H+ + 1,2-ditetradecanoyl-sn-glycerol 3-phosphate → CDP-1,2-ditetradecanoylglycerol + Diphosphate  (cytosol)
   Genes: BN843_RS06155

15. Phosphatidylglycerol synthase (n-C14:0), EC 2.7.8.5
   CDP-1,2-ditetradecanoylglycerol + Glycerol 3-phosphate → CMP + H+ + Phosphatidylglycerophosphate (ditetradecanoyl, n-C14:0)  (cytosol)
   Genes: BN843_RS06265

16. stearoyl-1-acylglycerol-3-phosphate O-acyltransferase, EC 2.3.1.51
   1-octadecanoyl-sn-glycerol 3-phosphate + Stearoyl-CoA (n-C18:0CoA) → CoA + 1,2-dioctadecanoyl-sn-glycerol 3-phosphate  (cytosol)
   Genes: BN843_RS09120

17. CDP-diacylglycerol synthetase (n-C18:0), EC 2.7.7.41
   CTP + H+ + 1,2-dioctadecanoyl-sn-glycerol 3-phosphate → CDP-1,2-dioctadecanoylglycerol + Diphosphate  (cytosol)
   Genes: BN843_RS06155

18. Phosphatidylglycerol synthase (n-C18:0), EC 2.7.8.5
   CDP-1,2-dioctadecanoylglycerol + Glycerol 3-phosphate → CMP + H+ + Phosphatidylglycerophosphate (dioctadecanoyl, n-C18:0)  (cytosol)
   Genes: BN843_RS06265

19. phosphatidylglycerol phosphate phosphatase (n-C18:0), EC 3.1.3.27
   H2O + Phosphatidylglycerophosphate (dioctadecanoyl, n-C18:0) → Phosphatidylglycerol (dioctadecanoyl, n-C18:0) + phosphate  (cytosol)

20. stearoyl-cardiolipin synthase, EC 2.7.8.-
   2 Phosphatidylglycerol (dioctadecanoyl, n-C18:0) ⇌ cardiolipin (tetraoctadecanoyl, n-C18:0) + Glycerol  (cytosol)
   Genes: BN843_RS06500 or BN843_RS11255

21. myristoyl-cardiolipin synthase, EC 2.7.8.-
   2 Phosphatidylglycerol (ditetradecanoyl, n-C14:0) ⇌ cardiolipin (tetratetradecanoyl, n-C14:0) + Glycerol  (cytosol)
   Genes: BN843_RS11255 or BN843_RS06500

22. palmitoyl-cardiolipin synthase, EC 2.7.8.-
   2 Phosphatidylglycerol (dihexadecanoyl, n-C16:0) ⇌ cardiolipin (tetrahexadecanoyl, n-C16:0) + Glycerol  (cytosol)
   Genes: BN843_RS11255 or BN843_RS06500

23. anteisopentadecanoyl-cardiolipin synthase, EC 2.7.8.-
   2 Phosphatidylglycerol (12-methyl-tetradecanoyl, anteiso-C15) ⇌ cardiolipin (12-methyl-tetradecanoyl, anteiso-C15) + Glycerol  (cytosol)
   Genes: BN843_RS11255 or BN843_RS06500

24. anteisoheptadecanoyl-cardiolipin synthase, EC 2.7.8.-
   2 Phosphatidylglycerol (14-methyl-hexadecanoyl, anteiso-C17) ⇌ cardiolipin (14-methyl-hexadecanoyl, anteiso-C17) + Glycerol  (cytosol)
   Genes: BN843_RS11255 or BN843_RS06500

25. isotetradecanoyl-cardiolipin synthase, EC 2.7.8.-
   2 Phosphatidylglycerol (12-methyltridecanoyl, iso-C14) ⇌ cardiolipin (12-methyl-tridecanoyl, iso-C14) + Glycerol  (cytosol)
   Genes: BN843_RS11255 or BN843_RS06500

26. isopentadecanoyl-cardiolipin synthase, EC 2.7.8.-
   2 Phosphatidylglycerol (13-methyltetradecanoyl, iso-C15) ⇌ cardiolipin (13-methyl-tetradecanoyl, iso-C15) + Glycerol  (cytosol)
   Genes: BN843_RS06500 or BN843_RS11255

27. isohexadecanoyl-cardiolipin synthase, EC 2.7.8.-
   2 Phosphatidylglycerol (14-methylpentadecanoyl, iso-C16) ⇌ cardiolipin (14-methyl-pentadecanoyl, iso-C16) + Glycerol  (cytosol)
   Genes: BN843_RS11255 or BN843_RS06500

28. isoheptadecanoyl-cardiolipin synthase, EC 2.7.8.-
   2 Phosphatidylglycerol (15-methyl-hexadecanoyl, iso-C17) ⇌ cardiolipin (15-methyl-hexadecanoyl, iso-C17) + Glycerol  (cytosol)
   Genes: BN843_RS11255 or BN843_RS06500

29. Glycerol Kinase, EC 2.7.1.30
   ATP + Glycerol → ADP + Glycerol 3-phosphate + H+  (cytosol)
   Genes: BN843_RS06345

30. glycerol-3-phosphate acyltransferase (C12:0), EC 2.3.1.15
   Dodecanoyl-ACP (n-C12:0ACP) + Glycerol 3-phosphate → 1-acyl-sn-glycerol 3-phosphate(2-) + acyl carrier protein  (cytosol)
   Genes: BN843_RS05975 and BN843_RS06685

31. 1-tetradecanoyl-sn-glycerol 3-phosphate O-acyltransferase (n-C12:0), EC 2.3.1.51
   1-acyl-sn-glycerol 3-phosphate(2-) + Dodecanoyl-ACP (n-C12:0ACP) → acyl carrier protein + 1,2-didodecanoyl-sn-glycerol 3-phosphate  (cytosol)
   Genes: BN843_RS09120

32. CDP-diacylglycerol synthetase (n-C12:0), EC 2.7.7.41
   CTP + H+ + 1,2-didodecanoyl-sn-glycerol 3-phosphate → CDP-1,2-didodecanoylglycerol + Diphosphate  (cytosol)
   Genes: BN843_RS06155

33. Phosphatidylglycerol synthase (n-C12:0), EC 2.7.8.5
   CDP-1,2-didodecanoylglycerol + Glycerol 3-phosphate → CMP + H+ + Phosphatidylglycerophosphate (didodecanoyl, n-C12:0)  (cytosol)
   Genes: BN843_RS06265

34. Lysophospholipase L1 (2-acylglycerophosphotidate, n-C12:0), EC 3.1.1.5
   1-acyl-sn-glycerol 3-phosphate(2-) + H2O → laurate + Glycerol 3-phosphate + H+  (cytosol)
   Genes: BN843_RS06355 or BN843_RS09330

35. glycerol-3-phosphate acyltransferase (C14:0), EC 2.3.1.15
   Glycerol 3-phosphate + Myristoyl-ACP (n-C14:0ACP) → 1-tetradecanoyl-sn-glycerol 3-phosphate + acyl carrier protein  (cytosol)
   Genes: BN843_RS06685 and BN843_RS05975

36. 1-tetradecanoyl-sn-glycerol 3-phosphate O-acyltransferase (n-C14:0), EC 2.3.1.51
   1-tetradecanoyl-sn-glycerol 3-phosphate + Myristoyl-ACP (n-C14:0ACP) → acyl carrier protein + 1,2-ditetradecanoyl-sn-glycerol 3-phosphate  (cytosol)
   Genes: BN843_RS09120

37. Lysophospholipase L1 (2-acylglycerophosphotidate, n-C14:0), EC 3.1.1.5
   1-tetradecanoyl-sn-glycerol 3-phosphate + H2O → Glycerol 3-phosphate + H+ + tetradecanoate (n-C14:0)  (cytosol)
   Genes: BN843_RS06355 or BN843_RS09330

38. glycerol-3-phosphate acyltransferase (C14:1), EC 2.3.1.15
   Glycerol 3-phosphate + cis-tetradec-7-enoyl-[acyl-carrier protein] (n-C14:1) → 1-tetradec-7-enoyl-sn-glycerol 3-phosphate + acyl carrier protein  (cytosol)
   Genes: BN843_RS06685 and BN843_RS05975

39. 1-tetradec-7-enoyl-sn-glycerol 3-phosphate O-acyltransferase (n-C14:1), EC 2.3.1.51
   1-tetradec-7-enoyl-sn-glycerol 3-phosphate + cis-tetradec-7-enoyl-[acyl-carrier protein] (n-C14:1) → acyl carrier protein + 1,2-ditetradec-7-enoyl-sn-glycerol 3-phosphate  (cytosol)
   Genes: BN843_RS09120

40. CDP-diacylglycerol synthetase (n-C14:1), EC 2.7.7.41
   CTP + H+ + 1,2-ditetradec-7-enoyl-sn-glycerol 3-phosphate → CDP-1,2-ditetradec-7-enoylglycerol + Diphosphate  (cytosol)
   Genes: BN843_RS06155

41. Phosphatidylglycerol synthase (n-C14:1), EC 2.7.8.5
   CDP-1,2-ditetradec-7-enoylglycerol + Glycerol 3-phosphate → CMP + H+ + Phosphatidylglycerophosphate (ditetradec-7-enoyl, n-C14:1)  (cytosol)
   Genes: BN843_RS06265

42. Lysophospholipase L1 (2-acylglycerophosphotidate, n-C14:1), EC 3.1.1.5
   1-tetradec-7-enoyl-sn-glycerol 3-phosphate + H2O → Glycerol 3-phosphate + H+ + tetradecenoate (n-C14:1)  (cytosol)
   Genes: BN843_RS09330 or BN843_RS06355

43. glycerol-3-phosphate acyltransferase (C16:0), EC 2.3.1.15
   Glycerol 3-phosphate + Palmitoyl-ACP (n-C16:0ACP) → 1-hexadecanoyl-sn-glycerol 3-phosphate + acyl carrier protein  (cytosol)
   Genes: BN843_RS05975 and BN843_RS06685

44. palmitoyl-1-acylglycerol-3-phosphate O-acyltransferase, EC 2.3.1.51
   1-hexadecanoyl-sn-glycerol 3-phosphate + Palmitoyl-CoA (n-C16:0CoA) → CoA + 1,2-dihexadecanoyl-sn-glycerol 3-phosphate  (cytosol)
   Genes: BN843_RS09120

45. CDP-diacylglycerol synthetase (n-C16:0), EC 2.7.7.41
   CTP + H+ + 1,2-dihexadecanoyl-sn-glycerol 3-phosphate → CDP-1,2-dihexadecanoylglycerol + Diphosphate  (cytosol)
   Genes: BN843_RS06155

46. Phosphatidylglycerol synthase (n-C16:0), EC 2.7.8.5
   CDP-1,2-dihexadecanoylglycerol + Glycerol 3-phosphate → CMP + H+ + Phosphatidylglycerophosphate (dihexadecanoyl, n-C16:0)  (cytosol)
   Genes: BN843_RS06265

47. 1-hexadecanoyl-sn-glycerol 3-phosphate O-acyltransferase (n-C16:0), EC 2.3.1.51
   1-hexadecanoyl-sn-glycerol 3-phosphate + Palmitoyl-ACP (n-C16:0ACP) → acyl carrier protein + 1,2-dihexadecanoyl-sn-glycerol 3-phosphate  (cytosol)
   Genes: BN843_RS09120

48. Lysophospholipase L1 (2-acylglycerophosphotidate, n-C16:0), EC 3.1.1.5
   1-hexadecanoyl-sn-glycerol 3-phosphate + H2O → Glycerol 3-phosphate + H+ + Hexadecanoate (n-C16:0)  (cytosol)
   Genes: BN843_RS06355 or BN843_RS09330

49. glycerol-3-phosphate acyltransferase (C16:1), EC 2.3.1.15
   Glycerol 3-phosphate + cis-hexadec-9-enoyl-[acyl-carrier protein] (n-C16:1) → 1-hexadec-9-enoyl-sn-glycerol 3-phosphate + acyl carrier protein  (cytosol)
   Genes: BN843_RS05975 and BN843_RS06685

50. 1-hexadec-7-enoyl-sn-glycerol 3-phosphate O-acyltransferase (n-C16:1), EC 2.3.1.51
   1-hexadec-9-enoyl-sn-glycerol 3-phosphate + cis-hexadec-9-enoyl-[acyl-carrier protein] (n-C16:1) → acyl carrier protein + 1,2-dihexadec-9-enoyl-sn-glycerol 3-phosphate  (cytosol)
   Genes: BN843_RS09120

51. CDP-diacylglycerol synthetase (n-C16:1), EC 2.7.7.41
   CTP + H+ + 1,2-dihexadec-9-enoyl-sn-glycerol 3-phosphate → CDP-1,2-dihexadec-9-enoylglycerol + Diphosphate  (cytosol)
   Genes: BN843_RS06155

52. Phosphatidylglycerol synthase (n-C16:1), EC 2.7.8.5
   CDP-1,2-dihexadec-9-enoylglycerol + Glycerol 3-phosphate → CMP + H+ + Phosphatidylglycerophosphate (dihexadec-9-enoyl, n-C16:1)  (cytosol)
   Genes: BN843_RS06265

53. Lysophospholipase L1 (2-acylglycerophosphotidate, n-C16:1), EC 3.1.1.5
   1-hexadec-9-enoyl-sn-glycerol 3-phosphate + H2O → Glycerol 3-phosphate + H+ + Hexadecenoate (n-C16:1)  (cytosol)
   Genes: BN843_RS06355 or BN843_RS09330

54. glycerol-3-phosphate acyltransferase (C18:0), EC 2.3.1.15
   Glycerol 3-phosphate + Octadecanoyl-ACP (n-C18:0ACP) → 1-octadecanoyl-sn-glycerol 3-phosphate + acyl carrier protein  (cytosol)
   Genes: BN843_RS05975 and BN843_RS06685

55. 1-octadecanoyl-sn-glycerol 3-phosphate O-acyltransferase (n-C18:0), EC 2.3.1.51
   1-octadecanoyl-sn-glycerol 3-phosphate + Octadecanoyl-ACP (n-C18:0ACP) → acyl carrier protein + 1,2-dioctadecanoyl-sn-glycerol 3-phosphate  (cytosol)
   Genes: BN843_RS09120

56. Phosphatidate phosphatase (n-C18:0), EC 3.1.3.4
   H2O + 1,2-dioctadecanoyl-sn-glycerol 3-phosphate → 1,2-Diacyl-sn-glycerol (dioctadecanoyl, n-C18:0) + phosphate  (cytosol)

57. diacylglycerol kinase (n-C18:0), EC 2.7.1.107
   1,2-Diacyl-sn-glycerol (dioctadecanoyl, n-C18:0) + ATP → ADP + H+ + 1,2-dioctadecanoyl-sn-glycerol 3-phosphate  (cytosol)
   Genes: BN843_RS08290

58. Lysophospholipase L1 (2-acylglycerophosphotidate, n-C18:0), EC 3.1.1.5
   1-octadecanoyl-sn-glycerol 3-phosphate + H2O → Glycerol 3-phosphate + H+ + octadecanoate (n-C18:0)  (cytosol)
   Genes: BN843_RS06355 or BN843_RS09330

59. glycerol-3-phosphate acyltransferase (C18:1), EC 2.3.1.15
   Glycerol 3-phosphate + cis-octadec-11-enoyl-[acyl-carrier protein] (n-C18:1) → 1-octadec-11-enoyl-sn-glycerol 3-phosphate + acyl carrier protein  (cytosol)
   Genes: BN843_RS05975 and BN843_RS06685

60. 1-octadec-7-enoyl-sn-glycerol 3-phosphate O-acyltransferase (n-C18:1), EC 2.3.1.51
   1-octadec-11-enoyl-sn-glycerol 3-phosphate + cis-octadec-11-enoyl-[acyl-carrier protein] (n-C18:1) → acyl carrier protein + 1,2-dioctadec-11-enoyl-sn-glycerol 3-phosphate  (cytosol)
   Genes: BN843_RS09120

61. CDP-diacylglycerol synthetase (n-C18:1), EC 2.7.7.41
   CTP + H+ + 1,2-dioctadec-11-enoyl-sn-glycerol 3-phosphate → CDP-1,2-dioctadec-11-enoylglycerol + Diphosphate  (cytosol)
   Genes: BN843_RS06155

62. Phosphatidylglycerol synthase (n-C18:1), EC 2.7.8.5
   CDP-1,2-dioctadec-11-enoylglycerol + Glycerol 3-phosphate → CMP + H+ + Phosphatidylglycerophosphate (dioctadec-11-enoyl, n-C18:1)  (cytosol)
   Genes: BN843_RS06265

63. Lysophospholipase L1 (2-acylglycerophosphotidate, n-C18:1), EC 3.1.1.5
   1-octadec-11-enoyl-sn-glycerol 3-phosphate + H2O → Glycerol 3-phosphate + H+ + octadecenoate (n-C18:1)  (cytosol)
   Genes: BN843_RS06355 or BN843_RS09330

64. anteisopentadecanoyl-glycerol-3-phosphate O-acyltransferase, EC 2.3.1.15
   fa4coa,Anteiso-C15:0 CoA Anteisopentadecanoyl-CoA + Glycerol 3-phosphate + H+ → 1-anteisopentadecanoyl-sn-glycerol 3-phosphate (12-methyl-tetradecanoyl, anteiso-C15) + CoA  (cytosol)
   Genes: BN843_RS06685 and BN843_RS05975

65. anteisopentadecanoyl-1-acylglycerol-3-phosphate O-acyltransferase, EC 2.3.1.51
   1-anteisopentadecanoyl-sn-glycerol 3-phosphate (12-methyl-tetradecanoyl, anteiso-C15) + fa4coa,Anteiso-C15:0 CoA Anteisopentadecanoyl-CoA → CoA + H+ + 1,2-dianteisopentadecanoyl-sn-glycerol 3-phosphate (12-methyl-tetradecanoyl, anteiso-C15)  (cytosol)
   Genes: BN843_RS09120

66. anteisopentadecanoyl-phosphatidate cytidylyltransferase, EC 2.7.7.41
   CTP + H+ + 1,2-dianteisopentadecanoyl-sn-glycerol 3-phosphate (12-methyl-tetradecanoyl, anteiso-C15) → CDP-1,2-dianteisopentadecanoylglycerol (12-methyl-tetradecanoyl, anteiso-C15) + Diphosphate  (cytosol)
   Genes: BN843_RS06155

67. anteisopentadecanoyl-CDPdiacylglycerolsn-glycerol-3-phosphate 3-phosphatidyltransferase, EC 2.7.8.5
   CDP-1,2-dianteisopentadecanoylglycerol (12-methyl-tetradecanoyl, anteiso-C15) + Glycerol 3-phosphate → CMP + H+ + Phosphatidylglycerophosphate (12-methyl-tetradecanoyl, anteiso-C15)  (cytosol)
   Genes: BN843_RS06265

68. anteisoheptadecanoyl-glycerol-3-phosphate O-acyltransferase, EC 2.3.1.15
   fa12coa,Anteiso-C17:0 CoA Anteisoheptadecanoyl-CoA + Glycerol 3-phosphate → 1-anteisoheptadecanoyl-sn-glycerol 3-phosphate (14-methyl-hexadecanoyl, anteiso-C17) + CoA  (cytosol)
   Genes: BN843_RS05975 and BN843_RS06685

69. anteisoheptadecanoyl-1-acylglycerol-3-phosphate O-acyltransferase, EC 2.3.1.51
   1-anteisoheptadecanoyl-sn-glycerol 3-phosphate (14-methyl-hexadecanoyl, anteiso-C17) + fa12coa,Anteiso-C17:0 CoA Anteisoheptadecanoyl-CoA → CoA + 1,2-dianteisoheptadecanoyl-sn-glycerol 3-phosphate (14-methyl-hexadecanoyl, anteiso-C17)  (cytosol)
   Genes: BN843_RS09120

70. anteisoheptadecanoyl-phosphatidate cytidylyltransferase, EC 2.7.7.41
   CTP + H+ + 1,2-dianteisoheptadecanoyl-sn-glycerol 3-phosphate (14-methyl-hexadecanoyl, anteiso-C17) → CDP-1,2-dianteisoheptadecanoylglycerol (14-methyl-hexadecanoyl, anteiso-C17) + Diphosphate  (cytosol)
   Genes: BN843_RS06155

71. anteisoheptadecanoyl-CDPdiacylglycerolsn-glycerol-3-phosphate 3-phosphatidyltransferase, EC 2.7.8.5
   CDP-1,2-dianteisoheptadecanoylglycerol (14-methyl-hexadecanoyl, anteiso-C17) + Glycerol 3-phosphate → CMP + H+ + Phosphatidylglycerophosphate (14-methyl-hexadecanoyl, anteiso-C17)  (cytosol)
   Genes: BN843_RS06265

72. anteisoheptadecanoyl-Phosphatidylglycerophosphate phosphohydrolase, EC 3.1.3.27
   H2O + Phosphatidylglycerophosphate (14-methyl-hexadecanoyl, anteiso-C17) → Phosphatidylglycerol (14-methyl-hexadecanoyl, anteiso-C17) + phosphate  (cytosol)

73. anteisoheptadecanoyl-CDPdiacylglycerol-serine O-phosphatidyltransferase, EC 2.7.8.8
   CDP-1,2-dianteisoheptadecanoylglycerol (14-methyl-hexadecanoyl, anteiso-C17) + L-serine → CMP + H+ + Phosphatidylserine (14-methyl-hexadecanoyl, anteiso-C17)  (cytosol)

74. anteisoheptadecanoyl-phosphatidylserine decarboxylase, EC 4.1.1.65
   H+ + Phosphatidylserine (14-methyl-hexadecanoyl, anteiso-C17) → CO2 + Phosphatidylethanolamine (14-methyl-hexadecanoyl, anteiso-C17)  (cytosol)

75. anteisoheptadecanoyl-phosphatidic acid phosphatase, EC 3.1.3.4
   H2O + 1,2-dianteisoheptadecanoyl-sn-glycerol 3-phosphate (14-methyl-hexadecanoyl, anteiso-C17) → 1,2-Dianteisoheptadecanoyl-sn-glycerol + phosphate  (cytosol)

76. anteisoheptadecanoyl-UDP-glucosyltransferase (monoglucosyl)
   1,2-Dianteisoheptadecanoyl-sn-glycerol + UDPglucose ⇌ H+ + Monoglucosyl-1,2 dianteisoheptadecanoylglycerol + UDP  (cytosol)
   Genes: BN843_RS04840

77. anteisoheptadecanoyl-UDP-glucosyltransferase (diglucosyl)
   Monoglucosyl-1,2 dianteisoheptadecanoylglycerol + UDPglucose ⇌ Diglucosyl-1,2 dianteisoheptadecanoylglycerol + H+ + UDP  (cytosol)
   Genes: BN843_RS04840

78. anteisoheptadecanoyl-Diacylglycerol kinase, EC 2.7.1.107
   1,2-Dianteisoheptadecanoyl-sn-glycerol + ATP → ADP + H+ + 1,2-dianteisoheptadecanoyl-sn-glycerol 3-phosphate (14-methyl-hexadecanoyl, anteiso-C17)  (cytosol)
   Genes: BN843_RS08290

79. isotetradecanoyl-glycerol-3-phosphate O-acyltransferase, EC 2.3.1.15
   Glycerol 3-phosphate + H+ + fa1coa,Iso-C14:0 CoA Isotetradecanoyl-CoA → 1-isotetradecanoyl-sn-glycerol 3-phosphate (12-methyl-tridecanoyl, iso-C14) + CoA  (cytosol)
   Genes: BN843_RS06685 and BN843_RS05975

80. isotetradecanoyl-1-acylglycerol-3-phosphate O-acyltransferase, EC 2.3.1.51
   1-isotetradecanoyl-sn-glycerol 3-phosphate (12-methyl-tridecanoyl, iso-C14) + fa1coa,Iso-C14:0 CoA Isotetradecanoyl-CoA → CoA + H+ + 1,2-diisotetradecanoyl-sn-glycerol 3-phosphate (12-methyl-tridecanoyl, iso-C14)  (cytosol)
   Genes: BN843_RS09120

81. isotetradecanoyl-phosphatidate cytidylyltransferase, EC 2.7.7.41
   CTP + H+ + 1,2-diisotetradecanoyl-sn-glycerol 3-phosphate (12-methyl-tridecanoyl, iso-C14) → CDP-1,2-diisotetradecanoylglycerol (12-methyl-tridecanoyl, iso-C14) + Diphosphate  (cytosol)
   Genes: BN843_RS06155